Arginine and proline metabolism in Aggregatibacter aphrophilus NJ8700
Subsystem of AGORA2 Aggregatibacter aphrophilus NJ8700, a genome-scale metabolic model of Aggregatibacter aphrophilus NJ8700, version 2.01. It holds 16 reactions and 16 genes.

1. 1-Pyrroline-4-hydroxy-2-carboxylate aminohydrolase (decyclizing) (1P4H2CBXLAH), EC 3.5.4.22
   1-Pyrroline-4-hydroxy-2-carboxylate + H2O + H+ <=> 2,5-Dioxopentanoate + Ammonium  (cytosol)
   Genes: g.2675.peg.383

2. 5-deoxyadenosine nuclosidase (5DOAN)
   5-Deoxyadenosine + H2O => 5-deoxyribose + Adenine  (cytosol)

3. Carbamate kinase (CBMK)
   ATP + CO2 + Ammonium => ADP + Carbamoyl phosphate + 2 H+  (cytosol)
   Genes: g.2675.peg.1474

4. N-acetylornithine carbamoyltransferase (ACOCT), EC 2.1.3.9
   N(2)-acetyl-L-ornithine + Carbamoyl phosphate => N-Acetyl-L-citrulline + phosphate  (cytosol)
   Genes: 634176.4.peg.2012

5. L-Erythro-4-Hydroxyglutamate:2-Oxoglutarate Aminotransferase (EHGLAT), EC 2.6.1.1
   2-Oxoglutarate + erythro-4-hydroxy-L-glutamate(1-) => 4-hydroxy-2-oxoglutarate(2-) + L-glutamate  (cytosol)
   Genes: g.2675.peg.1016 or g.2675.peg.1470 or g.2675.peg.1645 or g.2675.peg.1789

6. 2-dehydro-3-deoxy-phosphogluconate aldolase (DDPGA), EC 4.1.2.14
   4-hydroxy-2-oxoglutarate(2-) <=> glyoxylate + Pyruvate  (cytosol)
   Genes: (g.2675.peg.1563 and g.2675.peg.1563) or g.2675.peg.1563

7. glutamate 5-kinase (GLU5K), EC 2.7.2.11
   ATP + L-glutamate => ADP + L-Glutamate 5-phosphate  (cytosol)
   Genes: 634176.4.1420.peg

8. gamma-glutamyl-gamma aminobutyric acid dehydrogenase (GGGABADr), EC 1.2.1.-
   gamma-glutamyl-gamma-butyraldehyde + H2O + NADP+ <=> gamma-glutamyl-gamma aminobutyric acid + 2 H+ + NADPH  (cytosol)
   Genes: g.2675.peg.1592 or g.2675.peg.1447 or g.2675.peg.435

9. Gamma-glutamyl-gamma aminobutyric acid dehydrogenase, NAD (GGGABARr), EC 1.2.1.-
   gamma-glutamyl-gamma-butyraldehyde + H2O + NAD+ <=> gamma-glutamyl-gamma aminobutyric acid + 2 H+ + NADH  (cytosol)
   Genes: g.2675.peg.435 or g.2675.peg.1447 or g.2675.peg.1592

10. methylthioadenosine nucleosidase (MTAN), EC 3.2.2.16
   5-Methylthioadenosine + H2O => 5-Methylthio-D-ribose + Adenine  (cytosol)
   Genes: g.2675.peg.484 and g.2675.peg.484

11. L-ProlineNADP+ 5-oxidoreductase (P5CRyr), EC 1.5.1.2
   NADP+ + L-proline <=> 1-Pyrroline-5-carboxylate + 2 H+ + NADPH  (cytosol)
   Genes: 634176.4.peg.127

12. L-ProlineNAD+ 5-Oxidoreductase (PRO1x), EC 1.5.1.2, 1.5.99.8
   NAD+ + L-proline => 1-Pyrroline-5-carboxylate + 2 H+ + NADH  (cytosol)
   Genes: g.2675.peg.575

13. N-succinyl-L-citrulline desuccinylase (spontaneous) (SUCCITRDSs)
   H2O + N-succinyl-L-citrulline => L-citrulline + H+ + Succinate  (cytosol)

14. putative succinylornthine synthesis (hypothetical reaction) (HYPSUCORNS)
   Ornithine + Succinate => H2O + N2-Succinyl-L-ornithine  (cytosol)

15. Glutathionylspermidine amidase (GSPMDA), EC 3.5.1.78
   Glutathionylspermidine + H2O => Reduced glutathione + Spermidine  (cytosol)
   Genes: g.2675.peg.86

16. Glutathionylspermidine synthetase (GSPMDS), EC 6.3.1.8
   ATP + Reduced glutathione + Spermidine => ADP + Glutathionylspermidine + H+ + phosphate  (cytosol)
   Genes: g.2675.peg.86

Genes: g.2675.peg.383, 634176.4.peg.2012, g.2675.peg.1474, g.2675.peg.1563, g.2675.peg.1016, g.2675.peg.1470, g.2675.peg.1645, g.2675.peg.1789, g.2675.peg.1592, g.2675.peg.1447, g.2675.peg.435, 634176.4.1420.peg, g.2675.peg.86, g.2675.peg.484, 634176.4.peg.127, g.2675.peg.575